Metabolic pathways - Pseudomonas putida S16 (part 3 of 10)
KEGG pathway ppt01100
Organism: Pseudomonas putida S16 (Prokaryotes > Bacteria > other Gammaproteobacteria > Pseudomonas)
Genes are placed on KEGG's reference pathway by orthology. The organism may not use every step.

Gluconeogenesis, oxaloacetate => fructose-6P (module M00003, complete in this genome):
(4) 3-Phospho-D-glycerate <=> 3-Phospho-D-glyceroyl phosphate. ATP + 3-Phospho-D-glycerate <=> ADP + 3-Phospho-D-glyceroyl phosphate (R01512, EC 2.7.2.3). Catalysed by phosphoglycerate kinase: PPS_4807.
(5) 3-Phospho-D-glyceroyl phosphate <=> D-Glyceraldehyde 3-phosphate. D-Glyceraldehyde 3-phosphate + Orthophosphate + NAD+ <=> 3-Phospho-D-glyceroyl phosphate + NADH + H+ (R01061, EC 1.2.1.12). Catalysed by glyceraldehyde 3-phosphate dehydrogenase (phosphorylating): PPS_1038, PPS_1716.
(6) D-Glyceraldehyde 3-phosphate <=> Glycerone phosphate (R01015, EC 5.3.1.1). Catalysed by triosephosphate isomerase (TIM): PPS_4561.
(7) Glycerone phosphate + D-Glyceraldehyde 3-phosphate <=> D-Fructose 1,6-bisphosphate. D-Fructose 1,6-bisphosphate <=> Glycerone phosphate + D-Glyceraldehyde 3-phosphate (R01068, EC 4.1.2.13). Catalysed by fructose-bisphosphate aldolase, class II: PPS_4804.
(8) D-Fructose 1,6-bisphosphate <=> D-Fructose 6-phosphate. D-Fructose 1,6-bisphosphate + H2O <=> D-Fructose 6-phosphate + Orthophosphate (R00762, EC 3.1.3.11). Catalysed by fructose-1,6-bisphosphatase I: PPS_4885.

Benzoate degradation, benzoate => catechol / methylbenzoate => methylcatechol (module M00551, complete in this genome):
(1) Benzoate <=> (1R,6S)-1,6-Dihydroxycyclohexa-2,4-diene-1-carboxylate. Benzoate + NADH + H+ + Oxygen <=> (1R,6S)-1,6-Dihydroxycyclohexa-2,4-diene-1-carboxylate + NAD+ (R05621, EC 1.14.12.10). Catalysed by benzoate/toluate 1,2-dioxygenase subunit alpha: PPS_2765; benzoate/toluate 1,2-dioxygenase subunit beta: PPS_2764; benzoate/toluate 1,2-dioxygenase reductase component: PPS_2763.
(2) (1R,6S)-1,6-Dihydroxycyclohexa-2,4-diene-1-carboxylate <=> Catechol. (1R,6S)-1,6-Dihydroxycyclohexa-2,4-diene-1-carboxylate + NAD+ <=> Catechol + NADH + CO2 + H+ (R00813, EC 1.3.1.25). Catalysed by dihydroxycyclohexadiene carboxylate dehydrogenase: PPS_2762.
(3) New starting compound: Toluate <=> cis-1,2-Dihydroxy-4-methylcyclohexa-3,5-diene-1-carboxylate. Toluate + Oxygen + NADH + H+ <=> cis-1,2-Dihydroxy-4-methylcyclohexa-3,5-diene-1-carboxylate + NAD+ (R05290, EC 1.14.12.-). Catalysed by benzoate/toluate 1,2-dioxygenase subunit alpha: PPS_2765; benzoate/toluate 1,2-dioxygenase subunit beta: PPS_2764; benzoate/toluate 1,2-dioxygenase reductase component: PPS_2763.
(4) cis-1,2-Dihydroxy-4-methylcyclohexa-3,5-diene-1-carboxylate <=> 4-Methylcatechol. cis-1,2-Dihydroxy-4-methylcyclohexa-3,5-diene-1-carboxylate + NAD+ <=> 4-Methylcatechol + CO2 + NADH + H+ (R05292, EC 1.3.1.67). Catalysed by dihydroxycyclohexadiene carboxylate dehydrogenase: PPS_2762.
(5) New starting compound: o-Toluate <=> 1,2-Dihydroxy-6-methylcyclohexa-3,5-dienecarboxylate. o-Toluate + Oxygen + NADH + H+ <=> 1,2-Dihydroxy-6-methylcyclohexa-3,5-dienecarboxylate + NAD+ (R05428, EC 1.14.12.-). Catalysed by benzoate/toluate 1,2-dioxygenase subunit alpha: PPS_2765; benzoate/toluate 1,2-dioxygenase subunit beta: PPS_2764; benzoate/toluate 1,2-dioxygenase reductase component: PPS_2763.
(6) 1,2-Dihydroxy-6-methylcyclohexa-3,5-dienecarboxylate <=> 2,3-Dihydroxytoluene. 1,2-Dihydroxy-6-methylcyclohexa-3,5-dienecarboxylate + NAD+ <=> 2,3-Dihydroxytoluene + NADH + CO2 + H+ (R05314, EC 1.3.1.68). Catalysed by dihydroxycyclohexadiene carboxylate dehydrogenase: PPS_2762.
(7) New starting compound: m-Methylbenzoate <=> 1,6-Dihydroxy-5-methylcyclohexa-2,4-dienecarboxylate. m-Methylbenzoate + NADH + Oxygen + H+ <=> 1,6-Dihydroxy-5-methylcyclohexa-2,4-dienecarboxylate + NAD+ (R05665, EC 1.14.12.-). Catalysed by benzoate/toluate 1,2-dioxygenase subunit alpha: PPS_2765; benzoate/toluate 1,2-dioxygenase subunit beta: PPS_2764; benzoate/toluate 1,2-dioxygenase reductase component: PPS_2763.
(8) 1,6-Dihydroxy-5-methylcyclohexa-2,4-dienecarboxylate <=> 2,3-Dihydroxytoluene. 1,6-Dihydroxy-5-methylcyclohexa-2,4-dienecarboxylate + NAD+ <=> 2,3-Dihydroxytoluene + CO2 + NADH + H+ (R05309, EC 1.3.1.-). Catalysed by dihydroxycyclohexadiene carboxylate dehydrogenase: PPS_2762.

Siroheme biosynthesis, glutamyl-tRNA => siroheme (module M00846, complete in this genome):
(1) L-Glutamyl-tRNA(Glu) <=> (S)-4-Amino-5-oxopentanoate. Reaction R04109 (PPS_0789), as in step 2 of module M00121.
(2) (S)-4-Amino-5-oxopentanoate <=> 5-Aminolevulinate. Reaction R02272 (PPS_4627), as in step 3 of module M00121.
(3) 5-Aminolevulinate <=> Porphobilinogen. Reaction R00036 (PPS_2998), as in step 4 of module M00121.
(4) Porphobilinogen <=> Hydroxymethylbilane. Reaction R00084 (PPS_0160), as in step 5 of module M00121.
(5) Hydroxymethylbilane <=> Uroporphyrinogen III. Reaction R03165 (PPS_0161), as in step 6 of module M00121.
(6) Uroporphyrinogen III <=> Precorrin 2. 2 S-Adenosyl-L-methionine + Uroporphyrinogen III <=> 2 S-Adenosyl-L-homocysteine + Precorrin 2 (R03194, EC 2.1.1.107). Catalysed by uroporphyrin-III C-methyltransferase / precorrin-2 dehydrogenase / sirohydrochlorin ferrochelatase: PPS_3409; uroporphyrin-III C-methyltransferase: PPS_1654; uroporphyrin-III C-methyltransferase: PPS_0162.
(7) Precorrin 2 <=> Sirohydrochlorin. Precorrin 2 + NAD+ <=> Sirohydrochlorin + NADH + H+ (R03947, EC 1.3.1.76). Catalysed by uroporphyrin-III C-methyltransferase / precorrin-2 dehydrogenase / sirohydrochlorin ferrochelatase: PPS_3409.
(8) Sirohydrochlorin <=> Siroheme. Siroheme + 2 H+ <=> Fe2+ + Sirohydrochlorin (R02864, EC 4.99.1.4). Catalysed by uroporphyrin-III C-methyltransferase / precorrin-2 dehydrogenase / sirohydrochlorin ferrochelatase: PPS_3409.

PreQ1 biosynthesis, GTP => 7-Aminomethyl-7-deazaguanine (module M00988, complete in this genome):
(1) GTP <=> Formamidopyrimidine nucleoside triphosphate. GTP + H2O <=> Formamidopyrimidine nucleoside triphosphate (R00428, EC 3.5.4.16). Catalysed by GTP cyclohydrolase IA: PPS_1464; GTP cyclohydrolase IB: PPS_5211.
(2) Formamidopyrimidine nucleoside triphosphate <=> 2,5-Diaminopyrimidine nucleoside triphosphate. Formamidopyrimidine nucleoside triphosphate + H2O <=> 2,5-Diaminopyrimidine nucleoside triphosphate + Formate (R05046, EC 3.5.4.16). Catalysed by GTP cyclohydrolase IA: PPS_1464; GTP cyclohydrolase IB: PPS_5211.
(3) 2,5-Diaminopyrimidine nucleoside triphosphate <=> 2,5-Diamino-6-(5'-triphosphoryl-3',4'-trihydroxy-2'-oxopentyl)-amino-4-oxopyrimidine (R05048, EC 3.5.4.16). Catalysed by GTP cyclohydrolase IA: PPS_1464; GTP cyclohydrolase IB: PPS_5211.
(4) 2,5-Diamino-6-(5'-triphosphoryl-3',4'-trihydroxy-2'-oxopentyl)-amino-4-oxopyrimidine <=> 7,8-Dihydroneopterin 3'-triphosphate. 7,8-Dihydroneopterin 3'-triphosphate + H2O <=> 2,5-Diamino-6-(5'-triphosphoryl-3',4'-trihydroxy-2'-oxopentyl)-amino-4-oxopyrimidine (R04639, EC 3.5.4.16). Catalysed by GTP cyclohydrolase IA: PPS_1464; GTP cyclohydrolase IB: PPS_5211.
(5) 7,8-Dihydroneopterin 3'-triphosphate <=> 6-Carboxy-5,6,7,8-tetrahydropterin. 7,8-Dihydroneopterin 3'-triphosphate + H2O <=> 6-Carboxy-5,6,7,8-tetrahydropterin + Acetaldehyde + Triphosphate (R09959, EC 4.1.2.50). Catalysed by 6-pyruvoyltetrahydropterin/6-carboxytetrahydropterin synthase: PPS_1923.
(6) 6-Carboxy-5,6,7,8-tetrahydropterin <=> 7-Carboxy-7-carbaguanine. 6-Carboxy-5,6,7,8-tetrahydropterin <=> 7-Carboxy-7-carbaguanine + Ammonia (R10002, EC 4.3.99.3). Catalysed by 7-carboxy-7-deazaguanine synthase: PPS_3992.
(7) 7-Carboxy-7-carbaguanine <=> 7-Cyano-7-carbaguanine. 2 ATP + Ammonia + 7-Carboxy-7-carbaguanine <=> 2 AMP + 2 Diphosphate + 7-Cyano-7-carbaguanine (R09978, EC 6.3.4.20). Catalysed by 7-cyano-7-deazaguanine synthase: PPS_3991.
(8) 7-Cyano-7-carbaguanine <=> 7-Aminomethyl-7-carbaguanine. 7-Aminomethyl-7-carbaguanine + 2 NADP+ <=> 7-Cyano-7-carbaguanine + 2 NADPH + 2 H+ (R07605, EC 1.7.1.13). Catalysed by 7-cyano-7-deazaguanine reductase: PPS_1727.

Shikimate pathway, phosphoenolpyruvate + erythrose-4P => chorismate (module M00022, complete in this genome):
(1) Phosphoenolpyruvate + D-Erythrose 4-phosphate <=> 2-Dehydro-3-deoxy-D-arabino-heptonate 7-phosphate. Phosphoenolpyruvate + D-Erythrose 4-phosphate + H2O <=> 2-Dehydro-3-deoxy-D-arabino-heptonate 7-phosphate + Orthophosphate (R01826, EC 2.5.1.54). Catalysed by 3-deoxy-7-phosphoheptulonate synthase: PPS_1503, PPS_1906, PPS_2636.
(2) 2-Dehydro-3-deoxy-D-arabino-heptonate 7-phosphate <=> 3-Dehydroquinate. 2-Dehydro-3-deoxy-D-arabino-heptonate 7-phosphate <=> 3-Dehydroquinate + Orthophosphate (R03083, EC 4.2.3.4). Catalysed by 3-dehydroquinate synthase: PPS_4923.
(3) 3-Dehydroquinate <=> 3-Dehydroshikimate. 3-Dehydroquinate <=> 3-Dehydroshikimate + H2O (R03084, EC 4.2.1.10). Catalysed by 3-dehydroquinate dehydratase II: PPS_0557, PPS_1994.
(4) 3-Dehydroshikimate <=> Shikimate. Shikimate + NADP+ <=> 3-Dehydroshikimate + NADPH + H+ (R02413, EC 1.1.1.25). Catalysed by shikimate dehydrogenase: PPS_0037, PPS_3238.
(5) Shikimate <=> Shikimate 3-phosphate. ATP + Shikimate <=> ADP + Shikimate 3-phosphate (R02412, EC 2.7.1.71). Catalysed by shikimate kinase: PPS_4924.
(6) Shikimate 3-phosphate <=> 5-O-(1-Carboxyvinyl)-3-phosphoshikimate. Phosphoenolpyruvate + Shikimate 3-phosphate <=> Orthophosphate + 5-O-(1-Carboxyvinyl)-3-phosphoshikimate (R03460, EC 2.5.1.19). Catalysed by cyclohexadieny/prephenate dehydrogenase / 3-phosphoshikimate 1-carboxyvinyltransferase: PPS_1411.
(7) 5-O-(1-Carboxyvinyl)-3-phosphoshikimate <=> Chorismate. 5-O-(1-Carboxyvinyl)-3-phosphoshikimate <=> Chorismate + Orthophosphate (R01714, EC 4.2.3.5). Catalysed by chorismate synthase: PPS_1471.

Pyridoxal phosphate biosynthesis, erythrose-4P => pyridoxal-P (module M00124, complete in this genome):
(1) D-Erythrose 4-phosphate <=> 4-Phospho-D-erythronate. D-Erythrose 4-phosphate + NAD+ + H2O <=> 4-Phospho-D-erythronate + NADH + H+ (R01825, EC 1.2.1.72). Catalysed by D-erythrose 4-phosphate dehydrogenase: PPS_4808.
(2) 4-Phospho-D-erythronate <=> 2-Oxo-3-hydroxy-4-phosphobutanoate. 4-Phospho-D-erythronate + NAD+ <=> 2-Oxo-3-hydroxy-4-phosphobutanoate + NADH + H+ (R04210, EC 1.1.1.290). Catalysed by erythronate-4-phosphate dehydrogenase: PPS_1680.
(3) 2-Oxo-3-hydroxy-4-phosphobutanoate <=> O-Phospho-4-hydroxy-L-threonine. O-Phospho-4-hydroxy-L-threonine + 2-Oxoglutarate <=> 2-Oxo-3-hydroxy-4-phosphobutanoate + L-Glutamate (R05085, EC 2.6.1.52). Catalysed by phosphoserine aminotransferase: PPS_1409.
(4) O-Phospho-4-hydroxy-L-threonine <=> 2-Amino-3-oxo-4-phosphonooxybutyrate. O-Phospho-4-hydroxy-L-threonine + NAD+ <=> 2-Amino-3-oxo-4-phosphonooxybutyrate + NADH + H+ (R05681, EC 1.1.1.262). Catalysed by 4-hydroxythreonine-4-phosphate dehydrogenase: PPS_0398.
(5) 2-Amino-3-oxo-4-phosphonooxybutyrate <=> 3-Amino-2-oxopropyl phosphate. 2-Amino-3-oxo-4-phosphonooxybutyrate <=> 3-Amino-2-oxopropyl phosphate + CO2 (R07406, EC 1.1.1.262). Catalysed by 4-hydroxythreonine-4-phosphate dehydrogenase: PPS_0398.
(6) 3-Amino-2-oxopropyl phosphate <=> Pyridoxine phosphate. 3-Amino-2-oxopropyl phosphate + 1-Deoxy-D-xylulose 5-phosphate <=> Pyridoxine phosphate + Orthophosphate + 2 H2O (R05838, EC 2.6.99.2). Catalysed by pyridoxine 5-phosphate synthase: PPS_4212.
(7) Pyridoxine phosphate <=> Pyridoxal phosphate. Pyridoxine phosphate + Oxygen <=> Hydrogen peroxide + Pyridoxal phosphate (R00278, EC 1.4.3.5). Catalysed by pyridoxamine 5'-phosphate oxidase: PPS_4132.

Betaine degradation, bacteria, betaine => pyruvate (module M00975, complete in this genome):
(1) Betaine <=> N,N-Dimethylglycine. Betaine + NADH + H+ + Oxygen <=> N,N-Dimethylglycine + NAD+ + Formaldehyde + H2O (R13016, EC 1.14.13.251). Catalysed by glycine betaine monooxygenase A: PPS_0308, PPS_2308, PPS_2327; glycine betaine monooxygenase B: PPS_0309, PPS_2307.
(2) N,N-Dimethylglycine <=> Sarcosine. N,N-Dimethylglycine + 2 Oxidized ferredoxin + H2O <=> Sarcosine + Formaldehyde + 2 Reduced ferredoxin + 2 H+ (R13028, EC 1.5.7.3). Catalysed by N,N-dimethylglycine/sarcosine dehydrogenase: PPS_0304; N,N-dimethylglycine/sarcosine dehydrogenase ferredoxin subunit: PPS_0305; N,N-dimethylglycine/sarcosine catabolism electron transfer flavoprotein subunit alpha: PPS_0306; N,N-dimethylglycine/sarcosine catabolism electron transfer flavoprotein subunit beta: PPS_0307.
(3) Sarcosine <=> Glycine. Sarcosine + H2O + Oxygen <=> Glycine + Formaldehyde + Hydrogen peroxide (R00610, EC 1.5.3.1). Catalysed by sarcosine oxidase, subunit alpha: PPS_0318, PPS_3267; sarcosine oxidase, subunit beta: PPS_0316, PPS_3265; sarcosine oxidase, subunit delta: PPS_0317, PPS_3266; sarcosine oxidase, subunit gamma: PPS_0319, PPS_3268. Alternatively: Sarcosine + Tetrahydrofolate + Oxygen <=> Glycine + 5,10-Methylenetetrahydrofolate + Hydrogen peroxide (R12967, EC 1.5.3.24). Catalysed by sarcosine oxidase, subunit alpha: PPS_0318, PPS_3267; sarcosine oxidase, subunit beta: PPS_0316, PPS_3265; sarcosine oxidase, subunit delta: PPS_0317, PPS_3266; sarcosine oxidase, subunit gamma: PPS_0319, PPS_3268. Alternatively: Sarcosine + 2 Oxidized ferredoxin + H2O <=> Glycine + Formaldehyde + 2 Reduced ferredoxin + 2 H+ (R13029, EC 1.5.7.3). Catalysed by N,N-dimethylglycine/sarcosine dehydrogenase: PPS_0304; N,N-dimethylglycine/sarcosine dehydrogenase ferredoxin subunit: PPS_0305; N,N-dimethylglycine/sarcosine catabolism electron transfer flavoprotein subunit alpha: PPS_0306; N,N-dimethylglycine/sarcosine catabolism electron transfer flavoprotein subunit beta: PPS_0307.
(4) Glycine <=> L-Serine. 5,10-Methylenetetrahydrofolate + Glycine + H2O <=> Tetrahydrofolate + L-Serine (R00945, EC 2.1.2.1). Catalysed by glycine hydroxymethyltransferase: PPS_0315, PPS_0668.
(5) L-Serine <=> Pyruvate. L-Serine <=> Pyruvate + Ammonia (R00220, EC 4.3.1.17, 4.3.1.19). Catalysed by L-serine dehydratase: PPS_0291, PPS_1016, PPS_2783; threonine dehydratase: PPS_0717, PPS_2925, PPS_4997; L-serine/L-threonine ammonia-lyase: PPS_2985.

UDP-MurNAc biosynthesis, Fru-6P => UDP-MurNAc (module M00995, complete in this genome):
(1) D-Fructose 6-phosphate <=> D-Glucosamine 6-phosphate. L-Glutamine + D-Fructose 6-phosphate <=> L-Glutamate + D-Glucosamine 6-phosphate (R00768, EC 2.6.1.16). Catalysed by glutamine---fructose-6-phosphate transaminase (isomerizing): PPS_5269.
(2) D-Glucosamine 6-phosphate <=> alpha-D-Glucosamine 1-phosphate. alpha-D-Glucosamine 1-phosphate <=> D-Glucosamine 6-phosphate (R02060, EC 5.4.2.10). Catalysed by phosphoglucosamine mutase: PPS_4562.
(3) alpha-D-Glucosamine 1-phosphate <=> N-Acetyl-alpha-D-glucosamine 1-phosphate. Acetyl-CoA + alpha-D-Glucosamine 1-phosphate <=> CoA + N-Acetyl-alpha-D-glucosamine 1-phosphate (R05332, EC 2.3.1.157). Catalysed by bifunctional UDP-N-acetylglucosamine pyrophosphorylase / glucosamine-1-phosphate N-acetyltransferase: PPS_5271.
(4) N-Acetyl-alpha-D-glucosamine 1-phosphate <=> UDP-N-acetyl-alpha-D-glucosamine. UTP + N-Acetyl-alpha-D-glucosamine 1-phosphate <=> Diphosphate + UDP-N-acetyl-alpha-D-glucosamine (R00416, EC 2.7.7.23). Catalysed by bifunctional UDP-N-acetylglucosamine pyrophosphorylase / glucosamine-1-phosphate N-acetyltransferase: PPS_5271.
(5) UDP-N-acetyl-alpha-D-glucosamine <=> UDP-N-acetyl-3-(1-carboxyvinyl)-D-glucosamine. Phosphoenolpyruvate + UDP-N-acetyl-alpha-D-glucosamine <=> UDP-N-acetyl-3-(1-carboxyvinyl)-D-glucosamine + Orthophosphate (R00660, EC 2.5.1.7). Catalysed by UDP-N-acetylglucosamine 1-carboxyvinyltransferase: PPS_0992.
(6) UDP-N-acetyl-3-(1-carboxyvinyl)-D-glucosamine <=> UDP-N-acetylmuramate. UDP-N-acetylmuramate + NAD+ <=> UDP-N-acetyl-3-(1-carboxyvinyl)-D-glucosamine + NADH + H+ (R03191, EC 1.3.1.98). Catalysed by UDP-N-acetylmuramate dehydrogenase: PPS_1537. Alternatively: UDP-N-acetylmuramate + NADP+ <=> UDP-N-acetyl-3-(1-carboxyvinyl)-D-glucosamine + NADPH + H+ (R03192, EC 1.3.1.98). Catalysed by UDP-N-acetylmuramate dehydrogenase: PPS_1537.

Tryptophan biosynthesis, chorismate => tryptophan (module M00023, complete in this genome):
(1) Chorismate <=> Anthranilate. Chorismate + Ammonia <=> Anthranilate + Pyruvate + H2O (R00985, EC 4.1.3.27). Catalysed by anthranilate synthase component I: PPS_0413; anthranilate synthase component II: PPS_0416. Alternatively: Chorismate + L-Glutamine <=> Anthranilate + Pyruvate + L-Glutamate (R00986, EC 4.1.3.27). Catalysed by anthranilate synthase component I: PPS_0413; anthranilate synthase component II: PPS_0416.
(2) Anthranilate <=> N-(5-Phospho-D-ribosyl)anthranilate. N-(5-Phospho-D-ribosyl)anthranilate + Diphosphate <=> Anthranilate + 5-Phospho-alpha-D-ribose 1-diphosphate (R01073, EC 2.4.2.18). Catalysed by anthranilate phosphoribosyltransferase: PPS_0417.
(3) N-(5-Phospho-D-ribosyl)anthranilate <=> 1-(2-Carboxyphenylamino)-1-deoxy-D-ribulose 5-phosphate (R03509, EC 5.3.1.24). Catalysed by phosphoribosylanthranilate isomerase: PPS_1582.
(4) 1-(2-Carboxyphenylamino)-1-deoxy-D-ribulose 5-phosphate <=> Indoleglycerol phosphate. 1-(2-Carboxyphenylamino)-1-deoxy-D-ribulose 5-phosphate <=> Indoleglycerol phosphate + CO2 + H2O (R03508, EC 4.1.1.48). Catalysed by indole-3-glycerol phosphate synthase: PPS_0418.
(5) Indoleglycerol phosphate <=> L-Tryptophan. L-Serine + Indoleglycerol phosphate <=> L-Tryptophan + D-Glyceraldehyde 3-phosphate + H2O (R02722, EC 4.2.1.20). Catalysed by tryptophan synthase alpha chain: PPS_0044; tryptophan synthase beta chain: PPS_0045.

Ornithine biosynthesis, glutamate => ornithine (module M00028, complete in this genome):
(1) L-Glutamate <=> N-Acetyl-L-glutamate. Acetyl-CoA + L-Glutamate <=> CoA + N-Acetyl-L-glutamate (R00259, EC 2.3.1.1). Catalysed by glutamate N-acetyltransferase / amino-acid N-acetyltransferase: PPS_4347; amino-acid N-acetyltransferase: PPS_5038.
(2) N-Acetyl-L-glutamate <=> N-Acetyl-L-glutamate 5-phosphate. ATP + N-Acetyl-L-glutamate <=> ADP + N-Acetyl-L-glutamate 5-phosphate (R02649, EC 2.7.2.8). Catalysed by acetylglutamate kinase: PPS_5139.
(3) N-Acetyl-L-glutamate 5-phosphate <=> N-Acetyl-L-glutamate 5-semialdehyde. N-Acetyl-L-glutamate 5-semialdehyde + Orthophosphate + NADP+ <=> N-Acetyl-L-glutamate 5-phosphate + NADPH + H+ (R03443, EC 1.2.1.38). Catalysed by N-acetyl-gamma-glutamyl-phosphate reductase: PPS_0428, PPS_3126.
(4) N-Acetyl-L-glutamate 5-semialdehyde <=> N-Acetylornithine. N-Acetylornithine + 2-Oxoglutarate <=> N-Acetyl-L-glutamate 5-semialdehyde + L-Glutamate (R02283, EC 2.6.1.11). Catalysed by acetylornithine/N-succinyldiaminopimelate aminotransferase: PPS_0368.
(5) N-Acetylornithine <=> L-Ornithine. N-Acetylornithine + H2O <=> Acetate + L-Ornithine (R00669, EC 3.5.1.16). Catalysed by acetylornithine deacetylase: PPS_3066, PPS_5039. Alternatively: N-Acetylornithine + L-Glutamate <=> L-Ornithine + N-Acetyl-L-glutamate (R02282, EC 2.3.1.35). Catalysed by glutamate N-acetyltransferase / amino-acid N-acetyltransferase: PPS_4347.

Pyrimidine degradation, uracil => beta-alanine, thymine => 3-aminoisobutanoate (module M00046, complete in this genome):
(1) Uracil <=> 5,6-Dihydrouracil. 5,6-Dihydrouracil + NAD+ <=> Uracil + NADH + H+ (R00977, EC 1.3.1.1). Catalysed by dihydropyrimidine dehydrogenase (NAD+) subunit PreT: PPS_3442; dihydropyrimidine dehydrogenase (NAD+) subunit PreA: PPS_3443.
(2) 5,6-Dihydrouracil <=> 3-Ureidopropionate. 5,6-Dihydrouracil + H2O <=> 3-Ureidopropionate (R02269, EC 3.5.2.2). Catalysed by dihydropyrimidinase: PPS_3441.
(3) 3-Ureidopropionate <=> beta-Alanine. 3-Ureidopropionate + H2O <=> beta-Alanine + CO2 + Ammonia (R00905, EC 3.5.1.6). Catalysed by beta-ureidopropionase / N-carbamoyl-L-amino-acid hydrolase: PPS_2082, PPS_2414, PPS_3439.
(4) New starting compound: Thymine <=> (R)-5,6-Dihydrothymine. (R)-5,6-Dihydrothymine + NAD+ <=> Thymine + NADH + H+ (R11026, EC 1.3.1.1). Catalysed by dihydropyrimidine dehydrogenase (NAD+) subunit PreT: PPS_3442; dihydropyrimidine dehydrogenase (NAD+) subunit PreA: PPS_3443.
(5) (R)-5,6-Dihydrothymine <=> (R)-3-Ureidoisobutyrate. (R)-5,6-Dihydrothymine + H2O <=> (R)-3-Ureidoisobutyrate (R03055, EC 3.5.2.2). Catalysed by dihydropyrimidinase: PPS_3441.
(6) (R)-3-Ureidoisobutyrate <=> (R)-3-Amino-2-methylpropanoate. (R)-3-Ureidoisobutyrate + H2O <=> (R)-3-Amino-2-methylpropanoate + CO2 + Ammonia (R04666, EC 3.5.1.6). Catalysed by beta-ureidopropionase / N-carbamoyl-L-amino-acid hydrolase: PPS_2082, PPS_2414, PPS_3439.

Glyoxylate cycle (module M00012, complete in this genome):
(1) Acetyl-CoA + Oxaloacetate <=> Citrate. Reaction R00351 (PPS_3595, PPS_1917, PPS_2392), as in step 1 of module M00009.
(2) Citrate <=> cis-Aconitate. Reaction R01325 (PPS_1921, PPS_2394, PPS_1677), as in step 2 of module M00009.
(3) cis-Aconitate <=> Isocitrate. Reaction R01900 (PPS_1921, PPS_2394, PPS_1677), as in step 2 of module M00009.
(4) Isocitrate <=> Glyoxylate. Isocitrate <=> Succinate + Glyoxylate (R00479, EC 4.1.3.1). Catalysed by isocitrate/methylisocitrate lyase: PPS_3512.
(5) Acetyl-CoA + Glyoxylate <=> (S)-Malate. (S)-Malate + CoA <=> Acetyl-CoA + H2O + Glyoxylate (R00472, EC 2.3.3.9). Catalysed by malate synthase: PPS_0352, PPS_3217, PPS_3378.
(6) (S)-Malate <=> Oxaloacetate. Reaction R00342 (PPS_0655), as in step 10 of module M00009.

Threonine biosynthesis, aspartate => homoserine => threonine (module M00018, complete in this genome):
(1) L-Aspartate <=> 4-Phospho-L-aspartate. Reaction R00480 (PPS_3817), as in step 1 of module M00016.
(2) 4-Phospho-L-aspartate <=> L-Aspartate 4-semialdehyde. Reaction R02291 (PPS_1578), as in step 2 of module M00016.
(3) L-Aspartate 4-semialdehyde <=> L-Homoserine. L-Homoserine + NAD+ <=> L-Aspartate 4-semialdehyde + NADH + H+ (R01773, EC 1.1.1.3). Catalysed by homoserine dehydrogenase: PPS_0664, PPS_1120. Alternatively: L-Homoserine + NADP+ <=> L-Aspartate 4-semialdehyde + NADPH + H+ (R01775, EC 1.1.1.3). Catalysed by homoserine dehydrogenase: PPS_0664, PPS_1120.
(4) L-Homoserine <=> O-Phospho-L-homoserine. ATP + L-Homoserine <=> ADP + O-Phospho-L-homoserine (R01771, EC 2.7.1.39). Catalysed by homoserine kinase type II: PPS_0086.
(5) O-Phospho-L-homoserine <=> L-Threonine. O-Phospho-L-homoserine + H2O <=> L-Threonine + Orthophosphate (R01466, EC 4.2.3.1). Catalysed by threonine synthase: PPS_0662, PPS_1121.

Nicotine degradation, pyrrolidine pathway, nicotine => succinate semialdehyde (module M00811, complete in this genome):
(1) (R,S)-Nicotine <=> N-Methylmyosmine. Nicotine + 2 Ferricytochrome c <=> N-Methylmyosmine + 2 Ferrocytochrome c + 2 H+ (R11175, EC 1.4.2.2). Catalysed by nicotine dehydrogenase: PPS_4081.
(2) N-Methylmyosmine <=> Pseudooxynicotine. N-Methylmyosmine + H2O <=> Pseudooxynicotine (R11176). Non-enzymatic.
(3) Pseudooxynicotine <=> 4-Oxo-1-(3-pyridyl)-1-butanone. Pseudooxynicotine + H2O + 2 Ferricytochrome c <=> 4-Oxo-1-(3-pyridyl)-1-butanone + Methylamine + 2 Ferrocytochrome c + 2 H+ (R10103, EC 1.4.2.3). Catalysed by pseudooxynicotine dehydrogenase: PPS_4080.
(4) 4-Oxo-1-(3-pyridyl)-1-butanone <=> 3-Succinoylpyridine. 4-Oxo-1-(3-pyridyl)-1-butanone + NADP+ + H2O <=> 3-Succinoylpyridine + NADPH + H+ (R10105, EC 1.2.1.83). Catalysed by 3-succinoylsemialdehyde-pyridine dehydrogenase: PPS_4079.
  Alternative to steps 3-4: Pseudooxynicotine <=> 3-Succinoylpyridine. Pseudooxynicotine + H2O <=> 3-Succinoylpyridine + Methylamine (R11178). Catalysed by nicotine oxidoreductase: PPS_0381.
(5) 3-Succinoylpyridine <=> 6-Hydroxy-3-succinoylpyridine. 3-Succinoylpyridine + H2O + Acceptor <=> 6-Hydroxy-3-succinoylpyridine + Reduced acceptor (R11179, EC 1.5.99.-). Catalysed by 3-succinoylpyridine monooxygenase subunit A: PPS_4078; 3-succinoylpyridine monooxygenase subunit C: PPS_4077.
(6) 6-Hydroxy-3-succinoylpyridine <=> 2,5-Dihydroxypyridine + Succinate semialdehyde. 6-Hydroxy-3-succinoylpyridine + 2 NADH + 2 H+ + Oxygen <=> 2,5-Dihydroxypyridine + Succinate semialdehyde + 2 NAD+ + H2O (R09472, EC 1.14.13.163). Catalysed by 6-hydroxy-3-succinoylpyridine 3-monooxygenase: PPS_0380; 6-hydroxy-3-succinoylpyridine 3-monooxygenase: PPS_4061.

Pyrimidine deoxyribonucleotide biosynthesis, UDP => dTTP (module M00938, complete in this genome):
(1) UDP <=> dUDP. Reaction R02018 (PPS_4035, PPS_4036), as in step 7 of module M00053.
(2) dUDP <=> dUTP. Reaction R02331 (PPS_0915), as in step 8 of module M00053.
(3) dUTP <=> dUMP. dUTP + H2O <=> dUMP + Diphosphate (R02100, EC 3.6.1.23). Catalysed by dUTP diphosphatase: PPS_5137.
(4) dUMP <=> dTMP. dUMP + 5,10-Methylenetetrahydrofolate <=> Dihydrofolate + dTMP (R02101, EC 2.1.1.45). Catalysed by thymidylate synthase: PPS_4989.
(5) dTMP <=> dTDP. ATP + dTMP <=> ADP + dTDP (R02094, EC 2.7.4.9). Catalysed by dTMP kinase: PPS_1552.
(6) dTDP <=> dTTP. ATP + dTDP <=> ADP + dTTP (R02093, EC 2.7.4.6). Catalysed by nucleoside-diphosphate kinase: PPS_0915.

Adenine ribonucleotide degradation, AMP => Urate (module M00958, complete in this genome):
(1) AMP <=> IMP. Reaction R00181. No gene is listed for this step.
(2) IMP <=> Inosine. IMP + H2O <=> Inosine + Orthophosphate (R01126, EC 3.1.3.5, 3.1.3.-). Catalysed by 5'-nucleotidase: PPS_2061; 5'/3'-nucleotidase: PPS_1214; GMP/IMP 5'-nucleotidase: PPS_0252.
(3) From the substrate of step 1: AMP <=> Adenosine. AMP + H2O <=> Adenosine + Orthophosphate (R00183, EC 3.1.3.5). Catalysed by 5'-nucleotidase: PPS_2061; 5'/3'-nucleotidase: PPS_1214.
(4) Adenosine <=> Inosine. Adenosine + H2O <=> Inosine + Ammonia (R01560, EC 3.5.4.4). Catalysed by purine-nucleoside/S-methyl-5'-thioadenosine phosphorylase / adenosine deaminase: PPS_0616.
(5) Inosine <=> Hypoxanthine. Inosine + Orthophosphate <=> Hypoxanthine + alpha-D-Ribose 1-phosphate (R01863, EC 2.4.2.1). Catalysed by purine-nucleoside/S-methyl-5'-thioadenosine phosphorylase / adenosine deaminase: PPS_0616; purine/pyrimidine-nucleoside phosphorylase: PPS_3639.
(6) Hypoxanthine <=> Xanthine. Hypoxanthine + NAD+ + H2O <=> Xanthine + NADH + H+ (R01768, EC 1.17.1.4). Catalysed by xanthine dehydrogenase small subunit: PPS_3682; xanthine dehydrogenase large subunit: PPS_3683.
(7) Xanthine <=> Urate. Xanthine + NAD+ + H2O <=> Urate + NADH + H+ (R02103, EC 1.17.1.4). Catalysed by xanthine dehydrogenase small subunit: PPS_3682; xanthine dehydrogenase large subunit: PPS_3683.

Guanine ribonucleotide biosynthesis, IMP => GDP,GTP (module M00050, complete in this genome):
(1) IMP <=> Xanthosine 5'-phosphate. IMP + NAD+ + H2O <=> Xanthosine 5'-phosphate + NADH + H+ (R01130, EC 1.1.1.205). Catalysed by IMP dehydrogenase: PPS_1060.
(2) Xanthosine 5'-phosphate <=> GMP. ATP + Xanthosine 5'-phosphate + Ammonia <=> AMP + Diphosphate + GMP (R01230, EC 6.3.5.2). Catalysed by GMP synthase (glutamine-hydrolysing): PPS_1061. Alternatively: ATP + Xanthosine 5'-phosphate + L-Glutamine + H2O <=> AMP + Diphosphate + GMP + L-Glutamate (R01231, EC 6.3.5.2). Catalysed by GMP synthase (glutamine-hydrolysing): PPS_1061.
(3) GMP <=> GDP. ATP + GMP <=> ADP + GDP (R00332, EC 2.7.4.8). Catalysed by guanylate kinase: PPS_5145.
(4) GDP <=> GTP. ATP + GDP <=> ADP + GTP (R00330, EC 2.7.4.6). Catalysed by nucleoside-diphosphate kinase: PPS_0915.

Pyrimidine ribonucleotide biosynthesis, UMP => UDP/UTP,CDP/CTP (module M00052, complete in this genome):
(1) UMP <=> UDP. ATP + UMP <=> ADP + UDP (R00158, EC 2.7.4.22). Catalysed by uridylate kinase: PPS_1188.
(2) UDP <=> UTP. ATP + UDP <=> ADP + UTP (R00156, EC 2.7.4.6). Catalysed by nucleoside-diphosphate kinase: PPS_0915.
(3) UTP <=> CTP. ATP + UTP + Ammonia <=> ADP + Orthophosphate + CTP (R00571, EC 6.3.4.2). Catalysed by CTP synthase: PPS_1204. Alternatively: ATP + UTP + L-Glutamine + H2O <=> ADP + Orthophosphate + CTP + L-Glutamate (R00573, EC 6.3.4.2). Catalysed by CTP synthase: PPS_1204.
(4) CTP <=> CDP. ATP + CDP <=> ADP + CTP (R00570, EC 2.7.4.6). Catalysed by nucleoside-diphosphate kinase: PPS_0915.

Tyrosine degradation, tyrosine => homogentisate (module M00044, complete in this genome):
(1) L-Tyrosine <=> 3-(4-Hydroxyphenyl)pyruvate. L-Tyrosine + 2-Oxoglutarate <=> 3-(4-Hydroxyphenyl)pyruvate + L-Glutamate (R00734, EC 2.6.1.57, 2.6.1.9). Catalysed by histidinol-phosphate aminotransferase: PPS_0995; aromatic-amino-acid transaminase: PPS_1561, PPS_3083.
(2) 3-(4-Hydroxyphenyl)pyruvate <=> Homogentisate. 3-(4-Hydroxyphenyl)pyruvate + Oxygen <=> Homogentisate + CO2 (R02521, EC 1.13.11.27). Catalysed by 4-hydroxyphenylpyruvate dioxygenase: PPS_2913.
(3) Homogentisate <=> 4-Maleylacetoacetate. Homogentisate + Oxygen <=> 4-Maleylacetoacetate (R02519, EC 1.13.11.5). Catalysed by homogentisate 1,2-dioxygenase: PPS_4446.
(4) 4-Maleylacetoacetate <=> 4-Fumarylacetoacetate (R03181, EC 5.2.1.2). Catalysed by maleylacetoacetate isomerase: PPS_4444.
(5) 4-Fumarylacetoacetate <=> Acetoacetate + Fumarate. Acetoacetate + Fumarate <=> 4-Fumarylacetoacetate + H2O (R01364, EC 3.7.1.2). Catalysed by fumarylacetoacetase: PPS_4445.

Histidine degradation, histidine => N-formiminoglutamate => glutamate (module M00045, complete in this genome):
(1) L-Histidine <=> Urocanate. L-Histidine <=> Urocanate + Ammonia (R01168, EC 4.3.1.3). Catalysed by histidine ammonia-lyase: PPS_4877.
(2) Urocanate <=> 4-Imidazolone-5-propanoate. 4-Imidazolone-5-propanoate <=> Urocanate + H2O (R02914, EC 4.2.1.49). Catalysed by urocanate hydratase: PPS_4878.
(3) 4-Imidazolone-5-propanoate <=> N-Formimino-L-glutamate. 4-Imidazolone-5-propanoate + H2O <=> N-Formimino-L-glutamate (R02288, EC 3.5.2.7). Catalysed by imidazolonepropionase: PPS_4875.
